Lactobacillus rhamnosus strain ASCC 3029 (Tjmoutinho/Lactobacillus): Chloroalkane and chloroalkene degradation
Organism: Lacticaseibacillus rhamnosus
3 reactions and 3 genes.
The model file names no subsystems; reactions are grouped by the subsystem or pathway that their identifiers have in BiGG, VMH, KEGG or MetaCyc, so a group may be only a fragment of its pathway.

reaction | equation | compartment | EC | gene rule | PMID
rxn14054_c: trans-3-Chloro-2-propene-1-ol:NAD+ oxidoreductase | NAD + trans-3-Chloro-2-propene-1-ol <=> NADH + H+ + 3-Chloroallyl aldehyde | cytosol | 1.1.1.1 | 47715_._210_._peg_._1888 or 47715_._210_._peg_._570 | -
rxn14089_c: cis-3-Chloro-2-propene-1-ol:NAD+ oxidoreductase | NAD + cis-3-Chloro-2-propene-1-ol <=> NADH + H+ + cis-3-Chloroallyl aldehyde | cytosol | 1.1.1.1 | 47715_._210_._peg_._1888 or 47715_._210_._peg_._570 | -
rxn00428_c: dichloromethane chloride-lyase (adding H2O; chloride-hydrolysing; formaldehyde-forming) | H2O + Dichloromethane <=> Formaldehyde + 2 H+ + 2 Cl- | cytosol | 4.5.1.3 | 47715_._210_._peg_._1432 | -